# Cardiolipin Biosynthesis CL(i-13:0/18:2(9Z,11Z)/i-24:0/a-21:0) (SMP0055248, PW056156)

Organism: Homo sapiens
Category: Disease

## Summary
Cardiolipin (CL) is an important component of the inner mitochondrial membrane where it constitutes about 20% of the total lipid composition. It is essential for the optimal function of numerous enzymes that are involved in mitochondrial energy metabolism. (Wikipedia) Cardiolipin biosynthesis occurs mainly in the mitochondria, but there also exists an alternative synthesis route for CDP-diacylglycerol that takes place in the endoplasmic reticulum. This second route may supplement this pathway. All membrane-localized enzymes are coloured dark green in the image. First, dihydroxyacetone phosphate (or glycerone phosphate) from glycolysis is used by the cytosolic enzyme glycerol-3-phosphate dehydrogenase [NAD(+)] to synthesize sn-glycerol 3-phosphate. Second, the mitochondrial outer membrane enzyme glycerol-3-phosphate acyltransferase esterifies an acyl-group to the sn-1 position of sn-glycerol 3-phosphate to form 1-acyl-sn-glycerol 3-phosphate (lysophosphatidic acid or LPA). Third, the enzyme 1-acyl-sn-glycerol-3-phosphate acyltransferase converts LPA into phosphatidic acid (PA or 1,2-diacyl-sn-glycerol 3-phosphate) by esterifying an acyl-group to the sn-2 position of the glycerol backbone. PA is then transferred to the inner mitochondrial membrane to continue cardiolipin synthesis. Fourth, magnesium-dependent phosphatidate cytidylyltransferase catalyzes the conversion of PA into CDP-diacylglycerol. Fifth, CDP-diacylglycerol--glycerol-3-phosphate 3-phosphatidyltransferase synthesizes phosphatidylglycerophosphate (PGP). Sixth, phosphatidylglycerophosphatase and protein-tyrosine phosphatase dephosphorylates PGP to form phosphatidylglycerol (PG). Last, cardiolipin synthase catalyzes the synthesis of cardiolipin by transferring a phosphatidyl group from a second CDP-diacylglycerol to PG. It requires a divalent metal cation cofactor. Newly synthesized cardiolipins undergo remodeling, a process carried out by the enzyme tafazzin. A mutated tafazzin gene disrupts this post-synthetic remodeling and causes Barth syndrome (BTHS), an X-linked human disease (PMID: 16973164). BTHS patients seem to lack acyl specificity and consequently, many potential cardiolipin species can exist (PMID: 16226238).

## Reactions and transport
1. NADH + Dihydroxyacetone phosphate + Hydrogen Ion => NAD + Glycerol 3-phosphate; catalysed by Glycerol-3-phosphate dehydrogenase [NAD(+)], cytoplasmic (GPD1)
2. Isotridecanoyl-CoA + Glycerol 3-phosphate => Coenzyme A + LPA(i-13:0/0:0); catalysed by Glycerol-3-phosphate acyltransferase 1, mitochondrial (GPAM)
3. LPA(i-13:0/0:0) + (9Z,11Z)-Octadecadienoyl-CoA => PA(i-13:0/18:2(9Z,11Z)) + Coenzyme A; catalysed by 1-acyl-sn-glycerol-3-phosphate acyltransferase epsilon (AGPAT5)
4. PA(i-13:0/18:2(9Z,11Z)) + Cytidine triphosphate => CDP-DG(i-13:0/18:2(9Z,11Z)) + Pyrophosphate; catalysed by Phosphatidate cytidylyltransferase 2 (CDS2); EC 2.7.7.41
5. CDP-DG(i-13:0/18:2(9Z,11Z)) + Glycerol 3-phosphate => Cytidine monophosphate + PGP(i-13:0/18:2(9Z,11Z)); catalysed by CDP-diacylglycerol--glycerol-3-phosphate 3-phosphatidyltransferase, mitochondrial (PGS1); EC 2.7.8.5
6. Water + PGP(i-13:0/18:2(9Z,11Z)) => PG(i-13:0/18:2(9Z,11Z)) + Phosphate; catalysed by Phosphatidylglycerophosphatase and protein-tyrosine phosphatase 1 (PTPMT1)
7. CDP-DG(i-24:0/a-21:0) + PG(i-13:0/18:2(9Z,11Z)) => Cytidine monophosphate + CL(i-13:0/18:2(9Z,11Z)/i-24:0/a-21:0); catalysed by Cardiolipin synthase (CRLS1)

## Linked pathways
Glycolysis via Dihydroxyacetone phosphate

## Proteins
Phosphatidate cytidylyltransferase 2 (CDS2, O95674); Cardiolipin synthase (CRLS1, Q9UJA2); CDP-diacylglycerol--glycerol-3-phosphate 3-phosphatidyltransferase, mitochondrial (PGS1, Q32NB8); Glycerol-3-phosphate acyltransferase 1, mitochondrial (GPAM, Q9HCL2); Glycerol-3-phosphate dehydrogenase [NAD(+)], cytoplasmic (GPD1, P21695); Phosphatidylglycerophosphatase and protein-tyrosine phosphatase 1 (PTPMT1, Q8WUK0); 1-acyl-sn-glycerol-3-phosphate acyltransferase epsilon (AGPAT5, Q9NUQ2)

## Metabolites
(9Z,11Z)-Octadecadienoyl-CoA; CDP-DG(i-13:0/18:2(9Z,11Z)); CDP-DG(i-24:0/a-21:0); CL(i-13:0/18:2(9Z,11Z)/i-24:0/a-21:0); Coenzyme A; Cytidine monophosphate; Cytidine triphosphate; Dihydroxyacetone phosphate; Glycerol 3-phosphate; Hydrogen Ion; Isotridecanoyl-CoA; LPA(i-13:0/0:0); NAD; NADH; PA(i-13:0/18:2(9Z,11Z)); PG(i-13:0/18:2(9Z,11Z)); PGP(i-13:0/18:2(9Z,11Z)); Phosphate; Pyrophosphate; Water

## References
PMID 16678169, PMID 21173190, PMID 22409430, PMID 18238778, PMID 16460752, PMID 24549054, PMID 7772607, PMID 14702039, PMID 17974005